Glycolysis / Gluconeogenesis in an organism or community that the file does not name
Subsystem of L_plantarum (behzadk/ParaGEM), a genome-scale metabolic model of an organism or community that the file does not name. It holds 21 reactions and 34 genes.
The model file names no subsystems; reactions are grouped by the subsystem or pathway that their identifiers have in BiGG, VMH, KEGG or MetaCyc, so a group may be only a fragment of its pathway.

1. Alcohol dehydrogenase (ethanol, NADP) (ALCD2y), EC 1.1.1.1, 1.1.1.184, 1.1.1.2
   Ethanol + NADP+ ⇌ Acetaldehyde + H+ + NADPH  (cytosol)
   Genes: CCC78969_1

2. Enolase (ENO), EC 4.2.1.11
   D-Glycerate 2-phosphate ⇌ H2O + Phosphoenolpyruvate  (cytosol)
   Genes: CCC78252_1 or CCC79181_1

3. Pyruvate kinase (PYK), EC 2.7.1.40
   ADP + H+ + Phosphoenolpyruvate → ATP + Pyruvate  (cytosol)
   Genes: CCC79162_1

4. L-lactate dehydrogenase (LDH_L), EC 1.1.1.27
   L-Lactate + NAD+ ⇌ H+ + NADH + Pyruvate  (cytosol)
   Genes: CCC78026_1 or CCC79540_1

5. Pyruvate dehydrogenase (PDH), EC 2.3.1.12
   CoA + NAD+ + Pyruvate → Acetyl-CoA + CO2 + NADH  (cytosol)
   Genes: (CCC79379_1 and CCC79380_1 and CCC79381_1) or (CCC79379_1 and CCC79380_1 and CCC79381_1 and CCC79382_1)

6. Phosphoenolpyruvate synthase (PPS), EC 2.7.9.2
   ATP + H2O + Pyruvate → AMP + 2 H+ + Phosphoenolpyruvate + Phosphate  (cytosol)
   Genes: CCC79174_1

7. Glycine-cleavage complex (GCCc), EC 1.8.1.4
   NAD+ + Dihydrolipolprotein → H+ + NADH + Lipoylprotein  (cytosol)
   Genes: CCC79379_1

8. Phosphoglycerate mutase (PGM), EC 5.4.2.12
   D-Glycerate 2-phosphate ⇌ 3-Phospho-D-glycerate  (cytosol)
   Genes: CCC78342_1 or CCC79394_1 or CCC79891_1 or CCC80014_1 or CCC80201_1

9. Phosphoglycerate kinase (PGK), EC 2.7.2.3
   3-Phospho-D-glycerate + ATP ⇌ 3-Phospho-D-glyceroyl phosphate + ADP  (cytosol)
   Genes: CCC78250_1

10. Glyceraldehyde-3-phosphate dehydrogenase (GAPD), EC 1.2.1.59
   Glyceraldehyde 3-phosphate + NAD+ + Phosphate ⇌ 3-Phospho-D-glyceroyl phosphate + H+ + NADH  (cytosol)
   Genes: CCC78249_1

11. Fructose-bisphosphate aldolase (FBA), EC 4.1.2.13
   D-Fructose 1,6-bisphosphate ⇌ Dihydroxyacetone phosphate + Glyceraldehyde 3-phosphate  (cytosol)
   Genes: CCC77852_1

12. Triose-phosphate isomerase (TPI), EC 5.3.1.1
   Dihydroxyacetone phosphate ⇌ Glyceraldehyde 3-phosphate  (cytosol)
   Genes: CCC78251_1

13. Glucose-6-phosphate phosphatase (G6PP), EC 3.1.3.9
   D-Glucose 6-phosphate + H2O → D-Glucose + Phosphate  (cytosol)
   Genes: CCC77906_1

14. Hexokinase (D-glucose:ATP) (HEX1), EC 2.7.1.2
   ATP + D-Glucose → ADP + D-Glucose 6-phosphate + H+  (cytosol)
   Genes: CCC78891_1 or CCC79742_1 or CCC80203_1 or CCC80529_1

15. Glucose-6-phosphate isomerase (PGI), EC 5.3.1.9
   D-Glucose 6-phosphate ⇌ D-Fructose 6-phosphate  (cytosol)
   Genes: CCC79670_1

16. Phosphofructokinase (PFK), EC 2.7.1.11
   ATP + D-Fructose 6-phosphate → ADP + D-Fructose 1,6-bisphosphate + H+  (cytosol)
   Genes: CCC79163_1

17. 1,4-alpha-glucan branching enzyme (glycogen -> bglycogen) (GLBRAN2), EC 2.4.1.18
   Glycogen → Branching glycogen  (cytosol)
   Genes: CCC77596_1

18. Glycogen phosphorylase (GLCP2), EC 2.4.1.1
   Branching glycogen + Phosphate → D-Glucose 1-phosphate  (cytosol)
   Genes: CCC77600_1

19. Glucose-1-phosphate adenylyltransferase (GLGC), EC 2.7.7.27
   ATP + D-Glucose 1-phosphate + H+ → ADPglucose + Diphosphate  (cytosol)
   Genes: CCC77597_1 or CCC77598_1 or CCC78223_1

20. Glycogen synthase (ADPGlc) (GLCS1), EC 2.4.1.21
   ADPglucose → ADP + Glycogen + H+  (cytosol)
   Genes: CCC77599_1 or CCC79339_1

21. Glycogen phosphorylase (GLCP)
   Glycogen + Phosphate → D-Glucose 1-phosphate  (cytosol)
   Genes: CCC77596_1 or CCC77600_1